Terpenoid backbone biosynthesis in Listeria monocytogenes serotype 4b str. 02-6679
Subsystem of 1196174.3 (emmamglass/PATHGENN), a genome-scale metabolic model of Listeria monocytogenes serotype 4b str. 02-6679. It holds 15 reactions and 20 genes.
The model file names no subsystems; reactions are grouped by the subsystem or pathway that their identifiers have in BiGG, VMH, KEGG or MetaCyc, so a group may be only a fragment of its pathway.
Gene identifiers with a prefix, such as lmf:LMOf2365_1334, appear to be sequence matches in KEGG and can belong to other species.

reaction | equation | compartment | EC | gene rule | PMID
rxn19646_c: 1-Deoxy-D-xylulose-5-phosphate isomeroreductase | 2-C-methyl-D-erythritol4-phosphate + NADP ⇌ 1-deoxy-D-xylulose5-phosphate + NADPH + H+ | cytosol | 1.1.1.267 | lmf:LMOf2365_1334 | -
rxn37685_c: Hydroxymethylglutaryl-Coa Reductase | Mevalonic acid + 2 NAD + CoA ⇌ 2 NADH + 2 H+ + HMG-CoA | cytosol | 1.1.1.88 | lmf:LMOf2365_0844 | -
rxn20592_c: Atp:(R)-5-Phosphomevalonate Phosphotransferase | 5-phosphomevalonate + ATP + H+ ⇌ 5-diphosphomevalonate + ADP | cytosol | 2.7.4.2 | lmf:LMOf2365_0013 | -
rxn00829_c: Atp:(R)-5-Diphosphomevalonate Carboxy-Lyase (Adding Atp; Isopentenyl-Diphosphate-Forming) | 5-diphosphomevalonate + ATP → Isopentenyldiphosphate + ADP + Phosphate + CO2 | cytosol | 4.1.1.33 | lmf:LMOf2365_0012 | -
rxn29019_c: Heppp Synthase | 4 Isopentenyldiphosphate + Farnesyldiphosphate → all-trans-Heptaprenyl diphosphate + 4 PPi + 4 H+ | cytosol | 2.5.1.30 | lmoj:LM220_08465 or sth:STH903 or lmf:LMOf2365_1959 or lmo:lmo2640 or lmc:Lm4b_01949 | -
rxn19936_c: Isopentenylpyrophosphate Isomerase | Isopentenyldiphosphate ⇌ DMAPP | cytosol | 5.3.3.2 | ment:CS528_02650 or lmf:LMOf2365_1402 | -
rxn38135_c: (2E,6E)-farnesyl diphosphate synthetase | Isopentenyldiphosphate + DMAPP → PPi + H+ + Geranyldiphosphate | cytosol | 2.5.1.1 | lmw:LMOSLCC2755_1365 | -
rxn38104_c: (2E,6E)-farnesyl diphosphate synthase | Geranyldiphosphate + Isopentenyldiphosphate → PPi + H+ + Farnesyldiphosphate | cytosol | 2.5.1.10 | lmw:LMOSLCC2755_1365 | -
rxn38099_c: Trans,Trans-Farnesyl-Diphosphate:Isopentenyl-Diphosphate Farnesyltranstransferase | Isopentenyldiphosphate + Farnesyldiphosphate → Geranylgeranyl diphosphate + PPi + H+ | cytosol | 2.5.1.29 | lmw:LMOSLCC2755_1365 | -
rxn32376_c: Di-Trans,Poly-Cis-Decaprenyl-Diphosphate:Isopentenyl-Diphosphate | trans,trans,cis-Geranylgeranyl diphosphate + 7 Isopentenyldiphosphate → Bactoprenyl diphosphate + 7 PPi + 7 H+ | cytosol | 2.5.1.31 | lmf:LMOf2365_1332 | -
rxn32619_c: (E)-4-hydroxy-3-methylbut-2-en-1-yl-diphosphate:oxidized ferredoxin | 2-C-methyl-D-erythritol2-4-cyclodiphosphate + 2 H+ + 2 Reducedferredoxin ⇌ H2O + 1-Hydroxy-2-methyl-2-butenyl 4-diphosphate + 2 Oxidizedferredoxin | cytosol | 1.17.7.1 | azz:DEW08_08080 or lmw:LMOSLCC2755_1446 | -
rxn26481_c: (E)-4-hydroxy-3-methylbut-2-en-1-yl diphosphate reductase | 1-Hydroxy-2-methyl-2-butenyl 4-diphosphate + NADH + H+ → DMAPP + H2O + NAD | cytosol | 1.17.1.2 | lmf:LMOf2365_1470 or piv:NCTC13079_00754 or mtho:MOTHE_c13140 | -
rxn19956_c: (E)-4-hydroxy-3-methylbut-2-en-1-yl diphosphate reductase | NADPH + H+ + 1-Hydroxy-2-methyl-2-butenyl 4-diphosphate → H2O + NADP + Isopentenyldiphosphate | cytosol | 1.17.1.2 | lmf:LMOf2365_1470 or piv:NCTC13079_00754 or mtho:MOTHE_c13140 | -
rxn28646_c: 2-C-methyl-D-erythritol 2,4-cyclodiphosphate synthase | CMP + 2-C-methyl-D-erythritol2-4-cyclodiphosphate → 2-phospho-4--cytidine5-diphospho-2-C-methyl-D-erythritol | cytosol | 4.6.1.12 | lmc:Lm4b_00256 | -
rxn27525_c: Cdp-Me Kinase | 4--cytidine5-diphospho-2-C-methyl-D-erythritol + ATP ⇌ ADP + H+ + 2-phospho-4--cytidine5-diphospho-2-C-methyl-D-erythritol | cytosol | 2.7.1.148 | lmf:LMOf2365_0201 | -

Genes: lmf:LMOf2365_1334, lmoj:LM220_08465, sth:STH903, lmf:LMOf2365_1959, lmo:lmo2640, lmc:Lm4b_01949, lmf:LMOf2365_1470, piv:NCTC13079_00754, mtho:MOTHE_c13140, ment:CS528_02650, lmf:LMOf2365_1402, lmf:LMOf2365_0844, lmf:LMOf2365_0013, azz:DEW08_08080, lmw:LMOSLCC2755_1446, lmf:LMOf2365_1332, lmc:Lm4b_00256, lmw:LMOSLCC2755_1365, lmf:LMOf2365_0012, lmf:LMOf2365_0201